# Cardiolipin Biosynthesis CL(13:0/14:0/14:0/16:0) (SMP0303495)

Organism: Mus musculus
Category: Metabolite Pathway / Metabolic

## Description
Cardiolipin (CL) is an important component of the inner mitochondrial membrane where it constitutes about 20% of the total lipid composition. It is essential for the optimal function of numerous enzymes that are involved in mitochondrial energy metabolism (Wikipedia). Cardiolipin biosynthesis occurs mainly in the mitochondria, but there also exists an alternative synthesis route for CDP-diacylglycerol that takes place in the endoplasmic reticulum. This second route may supplement this pathway. All membrane-localized enzymes are coloured dark green in the image. First, dihydroxyacetone phosphate (or glycerone phosphate) from glycolysis is used by the cytosolic enzyme glycerol-3-phosphate dehydrogenase [NAD(+)] to synthesize sn-glycerol 3-phosphate. Second, the mitochondrial outer membrane enzyme glycerol-3-phosphate acyltransferase esterifies an acyl-group to the sn-1 position of sn-glycerol 3-phosphate to form 1-acyl-sn-glycerol 3-phosphate (lysophosphatidic acid or LPA). Third, the enzyme 1-acyl-sn-glycerol-3-phosphate acyltransferase converts LPA into phosphatidic acid (PA or 1,2-diacyl-sn-glycerol 3-phosphate) by esterifying an acyl-group to the sn-2 position of the glycerol backbone. PA is then transferred to the inner mitochondrial membrane to continue cardiolipin synthesis. Fourth, magnesium-dependent phosphatidate cytidylyltransferase catalyzes the conversion of PA into CDP-diacylglycerol. Fifth, CDP-diacylglycerol--glycerol-3-phosphate 3-phosphatidyltransferase synthesizes phosphatidylglycerophosphate (PGP). Sixth, phosphatidylglycerophosphatase and protein-tyrosine phosphatase dephosphorylates PGP to form phosphatidylglycerol (PG). Last, cardiolipin synthase catalyzes the synthesis of cardiolipin by transferring a phosphatidyl group from a second CDP-diacylglycerol to PG. It requires a divalent metal cation cofactor.

## References
PMID 3027100, PMID 3755721, PMID 3015943, PMID 1721057, PMID 16682971, PMID 16141072